AGORA2 Enterococcus faecalis str C 19315 led 1b pp SCV: Drug metabolism
Organism: Enterococcus faecalis str C 19315 led 1b pp SCV
175 reactions and 7 genes.

- 1-hydroxy S-ibuprofen-glucuronide + H2O => 1-hydroxy S-ibuprofen + D-glucuronate + H+ in the cytosol. 1-hydroxy S-ibuprofen beta-glucuronidase, encoded by 1151192.3.772_56.peg.
- 1-OH-midazolam-glucuronide + H2O => 1-OH-midazolam + D-glucuronate in the cytosol. 1-OH-midazolam-glucuronide beta-glucuronidase, encoded by 1151192.3.772_56.peg.
- 2-hydroxy-atorvastatin-acyl-glucuronide + H2O => 2-hydroxy-atorvastatin-acid / ortho-hydroxy-atorvastatin acid + D-glucuronate + H+ in the cytosol. 2-hydroxy-atorvastatin-acyl-glucuronide beta-glucuronidase, encoded by 1151192.3.772_56.peg.
- 2-hydroxy-atorvastatin-lactone-glucuronide + H2O => 2-hydroxy-atorvastatin-lactone / ortho-hydroxy-atorvastatin lactone + D-glucuronate in the cytosol. 2-hydroxy-atorvastatin-lactone-glucuronide beta-glucuronidase, encoded by 1151192.3.772_56.peg.
- 2-hydroxy S-ibuprofen-glucuronide + H2O => 2-hydroxy-S-ibuprofen + D-glucuronate + H+ in the cytosol. 2-hydroxy-S-ibuprofen beta-glucuronidase, encoded by 1151192.3.772_56.peg.
- 2-Hydroxy Carbamazepine Glucuronide + H2O => 2-Hydroxycarbamazepine + D-glucuronate in the cytosol. 2-Hydroxy Carbamazepine Glucuronide beta-glucuronidase, encoded by 1151192.3.772_56.peg.
- 2-Hydroxymetronidazole Glucuronide + H2O => 2-Hydroxymetronidazole + D-glucuronate in the cytosol. 2-Hydroxymetronidazole Glucuronide beta-glucuronidase, encoded by 1151192.3.772_56.peg.
- 3-hydroxy S-ibuprofen-glucuronide + H2O => 3-hydroxy S-ibuprofen + D-glucuronate + H+ in the cytosol. 3-hydroxy S-ibuprofen beta-glucuronidase, encoded by 1151192.3.772_56.peg.
- 3-Hydroxy Carbamazepine Glucuronide + H2O => 3-Hydroxycarbamazepine + D-glucuronate in the cytosol. 3-Hydroxy Carbamazepine Glucuronide beta-glucuronidase, encoded by 1151192.3.772_56.peg.
- 3-Hydroxydesloratadine Glucuronide + H2O => 3-Hydroxydesloratadine + D-glucuronate in the cytosol. 3-Hydroxydesloratadine Glucuronide beta-glucuronidase, encoded by 1151192.3.772_56.peg.
- 3-Hydroxy N-Desethylamiodarone Glucuronide (3-Hydroxy_MDEA_Glc) (M15) + H2O => 3-Hydroxy N-Desethylamiodarone (3-Hydroxy_MDEA) (M8) + D-glucuronate in the cytosol. 3-Hydroxy N-Desethylamiodarone Glucuronide (3-Hydroxy_MDEA_Glc) (M15) beta-glucuronidase, encoded by 1151192.3.772_56.peg.
- 3-Hydroxymorphinan O-Glucuronide + H2O => 3-Hydroxymorphinan + D-glucuronate in the cytosol. 3-Hydroxymorphinan O-Glucuronide beta-glucuronidase, encoded by 1151192.3.772_56.peg.
- 4-Dehydroxytempol 1-O-Glucuronide + H2O => 4-Dehydroxytempol + D-glucuronate + H+ in the cytosol. 4-Dehydroxytempol 1-O-Glucuronide beta-glucuronidase, encoded by 1151192.3.772_56.peg.
- 4-OH-midazolam-glucuronide + H2O => 4-OH-midazolam + D-glucuronate in the cytosol. 4-OH-midazolam-glucuronide beta-glucuronidase, encoded by 1151192.3.772_56.peg.
- 4-Hydroxydiclofenac Glucuronide + H2O => 4-Hydroxydiclofenac + D-glucuronate + H+ in the cytosol. 4-Hydroxydiclofenac Glucuronide beta-glucuronidase, encoded by 1151192.3.772_56.peg.
- 4-Hydroxybenzyl Ketoprofen Glucuronide + H2O => 4-Hydroxybenzyl Ketoprofen + D-glucuronate + H+ in the cytosol. 4-Hydroxybenzyl Ketoprofen Glucuronide beta-glucuronidase, encoded by 1151192.3.772_56.peg.
- 4-Hydroxy Levamisole Glucuronide + H2O => 4-Hydroxy Levamisole (M1) + D-glucuronate in the cytosol. 4-Hydroxy Levamisole Glucuronide beta-glucuronidase, encoded by 1151192.3.772_56.peg.
- 4-Hydroxymethamphetamine Glucuronide + H2O => 4-Hydroxymethamphetamine + D-glucuronate + H+ in the cytosol. 4-Hydroxymethamphetamine Glucuronide beta-glucuronidase, encoded by 1151192.3.772_56.peg.
- 4-Hydroxypropranolol Glucuronide + H2O => 4-Hydroxypropanolol + D-glucuronate in the cytosol. 4-Hydroxypropranolol Glucuronide beta-glucuronidase, encoded by 1151192.3.772_56.peg.
- 4-Hydroxy Triazolam Glucuronide + H2O => 4-Hydroxytriazolam + D-glucuronate in the cytosol. 4-Hydroxy Triazolam Glucuronide beta-glucuronidase, encoded by 1151192.3.772_56.peg.
- 4-Hydroxyvoriconazole Glucuronide + H2O => 4-Hydroxyvoriconazole + D-glucuronate + H+ in the cytosol. 4-Hydroxyvoriconazole Glucuronide beta-glucuronidase, encoded by 1151192.3.772_56.peg.
- 5-hydroxy-fluvastatin-glucuronide + H2O => 5-hydroxy-fluvastatin + D-glucuronate in the cytosol. 5-hydroxy-fluvastatin-glucuronide beta-glucuronidase, encoded by 1151192.3.772_56.peg.
- 5-Hydroxy-Sulfapyridine-O-Glucuronide + H2O => 5-Hydroxy-Sulfapyridine + D-glucuronate + H+ in the cytosol. 5-Hydroxy-Sulfapyridine-O-Glucuronide beta-glucuronidase, encoded by 1151192.3.772_56.peg.
- 6-beta-OH-gliclazide-glucuronide + H2O => 6-beta-OH-gliclazide + D-glucuronate in the cytosol. 6-beta-OH-gliclazide-glucuronide beta-glucuronidase, encoded by 1151192.3.772_56.peg.
- 6-hydroxy-fluvastatin-glucuronide + H2O => 6-hydroxy-fluvastatin + D-glucuronate in the cytosol. 6-hydroxy-fluvastatin-glucuronide beta-glucuronidase, encoded by 1151192.3.772_56.peg.
- 7-beta-OH-gliclazide-glucuronide + H2O => 7-beta-OH-gliclazide + D-glucuronate in the cytosol. 7-beta-OH-gliclazide beta-glucuronidase, encoded by 1151192.3.772_56.peg.
- 7-hydroxy-Efavirenz Glucuronide + H2O => 7-hydroxy-Efavirenz + D-glucuronate + H+ in the cytosol. 7-hydroxy-Efavirenz Glucuronide beta-glucuronidase, encoded by 1151192.3.772_56.peg.
- 8,14-Dihydroxyefavirenz Glucuronide + H2O => 8,14-Dihydroxyefavirenz + D-glucuronate + H+ in the cytosol. 8 14-Dihydroxyefavirenz Glucuronide beta-glucuronidase, encoded by 1151192.3.772_56.peg.
- 8-hydroxy-Efavirenz Glucuronide + H2O => 8-hydroxy-Efavirenz + D-glucuronate + H+ in the cytosol. 8-hydroxy-Efavirenz Glucuronide beta-glucuronidase, encoded by 1151192.3.772_56.peg.
- Acetaminophen glucuronide + H2O => acetaminophen/ paracetamol + D-glucuronate in the cytosol. Acetaminophen glucuronide beta-glucuronidase, encoded by 1151192.3.772_56.peg.
- Acetaminophen Glucuronide + H2O => acetaminophen/ paracetamol + D-glucuronate in the cytosol. Acetaminophen Glucuronide beta-glucuronidase, encoded by 1151192.3.772_56.peg.
- Acetyl 4-Aminobenzoylglycine Glucuronide + H2O => Acetyl 4-Aminobenzoylglycine + D-glucuronate in the cytosol. Acetyl 4-Aminobenzoylglycine Glucuronide beta-glucuronidase, encoded by 1151192.3.772_56.peg.
- 4-Hydroxyalprazolam Glucuronide + H2O => 4-Hydroxyalprazolam + D-glucuronate in the cytosol. 4-Hydroxyalprazolam Glucuronide beta-glucuronidase, encoded by 1151192.3.772_56.peg.
- Alpha-Hydroxyalprazolam Glucuronide + H2O => Alpha-Hydroxyalprazolam + D-glucuronate in the cytosol. Alpha-Hydroxyalprazolam Glucuronide beta-glucuronidase, encoded by 1151192.3.772_56.peg.
- Desmethylalfentanil Glucuronide (AM14 Glucuronide) + H2O => Desmethylalfentanil (AM14) + D-glucuronate + H+ in the cytosol. Desmethylalfentanil Glucuronide (AM14 Glucuronide) beta-glucuronidase, encoded by 1151192.3.772_56.peg.
- AM1c-glucuronide (cyclosporine) + H2O => AM1c (cyclosporine) + D-glucuronate in the cytosol. AM1c-glucuronide (cyclosporine) beta-glucuronidase, encoded by 1151192.3.772_56.peg.
- N-(4-Hydroxyphenyl)Propanamide Glucuronide (AM5 Glucuronide) + H2O => N-(4-Hydroxyphenyl)Propanamide (AM5) + D-glucuronate + H+ in the cytosol. N-(4-Hydroxyphenyl)Propanamide Glucuronide (AM5 Glucuronide) beta-glucuronidase, encoded by 1151192.3.772_56.peg.
- Desmethylnoralfentanil Glucuronide (AM6 Glucuronide) + H2O => Desmethylnoralfentanil (AM6) + D-glucuronate + H+ in the cytosol. Desmethylnoralfentanil Glucuronide (AM6 Glucuronide) beta-glucuronidase, encoded by 1151192.3.772_56.peg.
- Carboxylamiodarone Glucuronide (M19) + H2O => Carboxylamiodarone (M12) + D-glucuronate + H+ in the cytosol. Carboxylamiodarone Glucuronide (M19) beta-glucuronidase, encoded by 1151192.3.772_56.peg.
- Amiodarone Glucuronide (M16) + H2O => Amiodarone + D-glucuronate + H+ in the cytosol. Amiodarone Glucuronide (M16) beta-glucuronidase, encoded by 1151192.3.772_56.peg.
- Amantadine M6 Glucuronide + H2O => Oxidation Product Of M3 M6 + D-glucuronate in the cytosol. Amantadine M6 Glucuronide beta-glucuronidase, encoded by 1151192.3.772_56.peg.
- 4-Aminobenzoylglycine Glucuronide + H2O => 4-Aminobenzoylglycine + D-glucuronate in the cytosol. 4-Aminobenzoylglycine Glucuronide beta-glucuronidase, encoded by 1151192.3.772_56.peg.
- atorvastatin-acyl-glucuronide / G2 => atorvastatin-lactone + D-glucuronate in the cytosol. atorvastatin-acyl-glucuronide / G2 beta-glucuronidase, encoded by 1151192.3.772_56.peg.
- atorvastatin-ether-glucuronide -G1 + 2 H2O => atorvastatin-acid + 2 D-glucuronate in the cytosol. atorvastatin-ether-glucuronide -G1 beta-glucuronidase, encoded by 1151192.3.772_56.peg.
- atorvastatin-lactone-ether-glucuronide / G3 + H2O => atorvastatin-lactone + D-glucuronate in the cytosol. atorvastatin-lactone-ether-glucuronide / G3 beta-glucuronidase, encoded by 1151192.3.772_56.peg.
- Bis-(P-Hydroxy-Phenyl)-Pyridyl-2-Methane Glucuronide + H2O => (Bis-(P-Hydroxyphenyl)-Pyridyl-2-Methane + D-glucuronate + H+ in the cytosol. Bis-(P-Hydroxy-Phenyl)-Pyridyl-2-Methane Glucuronide beta-glucuronidase, encoded by 1151192.3.772_56.peg.
- BILR M10 + H2O => BILR 355 + D-glucuronate + H+ in the cytosol. BILR M10 beta-glucuronidase, encoded by 1151192.3.772_56.peg.
- BILR M12 + H2O => BILR M7 + D-glucuronate + H+ in the cytosol. BILR M12 beta-glucuronidase, encoded by 1151192.3.772_56.peg.
- BILR M15 + H2O => BILR M14 + D-glucuronate + H+ in the cytosol. BILR M15 beta-glucuronidase, encoded by 1151192.3.772_56.peg.
- BILR M16 + H2O => BILR 355 + D-glucuronate + H+ in the cytosol. BILR M16 beta-glucuronidase, encoded by 1151192.3.772_56.peg.
- Bosentan Glucuronide + H2O => Bosentan + D-glucuronate + H+ in the cytosol. Bosentan Glucuronide beta-glucuronidase, encoded by 1151192.3.772_56.peg.
- Benzoic Acid Glucuronide + H2O => benzoate + D-glucuronate + H+ in the cytosol. Benzoic Acid Glucuronide beta-glucuronidase, encoded by 1151192.3.772_56.peg.
- S-carboxy ibuprofen glucuronide + H2O => S-carboxy ibuprofen + D-glucuronate + H+ in the cytosol. S-carboxy ibuprofen beta-glucuronidase, encoded by 1151192.3.772_56.peg.
- Carbamazepine Glucuronide + H2O => Carbamazepine + D-glucuronate in the cytosol. Carbamazepine Glucuronide beta-glucuronidase, encoded by 1151192.3.772_56.peg.
- CD6168 Glucuronide + H2O => CD6168 + D-glucuronate + 2 H+ in the cytosol. CD6168 Glucuronide beta-glucuronidase, encoded by 1151192.3.772_56.peg.
- Chloramphenicol 3-Glucuronide + H2O => Chloramphenicol + D-glucuronate in the cytosol. Chloramphenicol 3-Glucuronide beta-glucuronidase, encoded by 1151192.3.772_56.peg.
- Chloramphenicol + H+ + NADPH <=> H2O + NADP+ + Nitrosochloramphenicol in the cytosol. Chloramphenicol Microbiota nitroreduction, encoded by 1151192.3.2577.peg.
- Carboxycelecoxib Glucuronide + H2O => Carboxycelecoxib + D-glucuronate + H+ in the cytosol. Carboxycelecoxib Glucuronide beta-glucuronidase, encoded by 1151192.3.772_56.peg.
- Celecoxib Glucuronide + H2O => Celecoxib + D-glucuronate in the cytosol. Celecoxib Glucuronide beta-glucuronidase, encoded by 1151192.3.772_56.peg.
- Clopidogrel Acyl-Beta-D-Glucuronide + H2O => Clopidogrel Carboxylic Acid + D-glucuronate in the cytosol. Clopidogrel Acyl-Beta-D-Glucuronide beta-glucuronidase, encoded by 1151192.3.772_56.peg.
- cerivastatin-M1-glucuronide + H2O => cerivastatin-M1 + D-glucuronate in the cytosol. cerivastatin-M1-glucuronide beta-glucuronidase, encoded by 1151192.3.772_56.peg.
- cerivastatin-M23-glucuronide + H2O => cerivastatin-M23 + D-glucuronate in the cytosol. cerivastatin-M23-glucuronide beta-glucuronidase, encoded by 1151192.3.772_56.peg.
- Clonazepam + 3 H+ + 3 NADPH <=> 7-Aminoclonazepam + 2 H2O + 3 NADP+ in the cytosol. Clonazepam Microbiota nitroreduction, encoded by 1151192.3.2577.peg.
- Deaminated Amiodarone Glucuronide (M14) + H2O => Deaminated Amiodarone (M5) + D-glucuronate in the cytosol. Deaminated Amiodarone Glucuronide (M14) beta-glucuronidase, encoded by 1151192.3.772_56.peg.
- Diclofenac Acyl Glucuronide + H2O => Diclofenac + D-glucuronate + H+ in the cytosol. Diclofenac Acyl Glucuronide beta-glucuronidase, encoded by 1151192.3.772_56.peg.
- Di-N-Desethylamiodarone Glucuronide Conjugate (DDEA_Glc) + H2O => Di-N-Desethylamiodarone (DDEA) + D-glucuronate in the cytosol. Di-N-Desethylamiodarone Glucuronide Conjugate (DDEA_Glc) beta-glucuronidase, encoded by 1151192.3.772_56.peg.
- Desmethylastemozole Glucuronide + H2O => Desmethylastemizole + D-glucuronate in the cytosol. Desmethylastemozole Glucuronide beta-glucuronidase, encoded by 1151192.3.772_56.peg.
- Gemcitabine + H2O + H+ => 2,2-Difluorodeoxyuridine + Ammonium in the cytosol. Cytidine Deaminase (Gemcitabine), encoded by 1151192.3.2925.peg.
- Digoxin 16-Glucuronide + H2O => Digoxin + D-glucuronate + H+ in the cytosol. Digoxin 16-Glucuronide beta-glucuronidase, encoded by 1151192.3.772_56.peg.
- Deleobuvir Glucuronide + H2O => Deleobuvir + D-glucuronate + 2 H+ in the cytosol. Deleobuvir Glucuronide beta-glucuronidase, encoded by 1151192.3.772_56.peg.
- Donepezil Metabolite M11 + H2O => 6-O-Desmethyldonepezil + D-glucuronate in the cytosol. Donepezil Metabolite M11 beta-glucuronidase, encoded by 1151192.3.772_56.peg.
- Donepezil Metabolite M12 + H2O => 5-O-Desmethyl Donepezil + D-glucuronate in the cytosol. Donepezil Metabolite M12 beta-glucuronidase, encoded by 1151192.3.772_56.peg.
- Donepezil Metabolite M13 + H2O => Donepezil Metabolite M9 + D-glucuronate in the cytosol. Donepezil Metabolite M13 beta-glucuronidase, encoded by 1151192.3.772_56.peg.
- Donepezil Metabolite M14 + H2O => Donepezil Metabolite M9 + D-glucuronate in the cytosol. Donepezil Metabolite M14 beta-glucuronidase, encoded by 1151192.3.772_56.peg.
- Etravarine Dihydroxylated Glucuronide + H2O => Etravarine Dihydroxylated (M4, M5, M6) + D-glucuronate + H+ in the cytosol. Etravarine Dihydroxylated Glucuronide beta-glucuronidase, encoded by 1151192.3.772_56.peg.
- Dihydroxyvoriconazole Glucuronide + H2O => Dihydroxyvoriconazole + D-glucuronate + H+ in the cytosol. Dihydroxyvoriconazole Glucuronide beta-glucuronidase, encoded by 1151192.3.772_56.peg.
- Dextrorphan O-Glucuronide + H2O => Dextrorphan + D-glucuronate + H+ in the cytosol. Dextrorphan O-Glucuronide beta-glucuronidase, encoded by 1151192.3.772_56.peg.
- Efavirenz Glucuronide + H2O => Efavirenz + D-glucuronate + H+ in the cytosol. Efavirenz Glucuronide beta-glucuronidase, encoded by 1151192.3.772_56.peg.
- Eltrombopag Glucuronide (M2) + H2O => Eltrombopag + D-glucuronate + H+ in the cytosol. Eltrombopag Glucuronide (M2) beta-glucuronidase, encoded by 1151192.3.772_56.peg.
- Eltrombopag M4 (Glucuronide Conjugate) + H2O => D-glucuronate + H+ + Sb_Y (Intermediate Of M4) in the cytosol. Eltrombopag M4 (Glucuronide Conjugate) beta-glucuronidase, encoded by 1151192.3.772_56.peg.
- 17beta-estradiol 3-glucosiduronic acid + H2O => Estradiol c + D-glucuronate + H+ in the cytosol. Estradiol-17-glucuronide beta-glucuronidase, encoded by 1151192.3.772_56.peg.
- 16-Glucuronide-estriol + H2O => Estriol c + D-glucuronate + H+ in the cytosol. Estriol-16-glucuronide beta-glucuronidase, encoded by 1151192.3.772_56.peg.
- estrone 3-glucosiduronic acid + H2O => Estrone cytosol + D-glucuronate + H+ in the cytosol. Estrone-3-glucuronide beta-glucuronidase, encoded by 1151192.3.772_56.peg.
- Ezetimibe Glucuronide + H2O => Ezetimibe + D-glucuronate in the cytosol. Ezetimibe Glucuronide beta-glucuronidase, encoded by 1151192.3.772_56.peg.
- 5-Fluorocytosine + H2O + H+ => 5-Fluorouracil + Ammonium in the cytosol. Cytosine Deaminase (5-Fluorocytosine), encoded by 1151192.3.2554.peg or 1151192.3.2566.peg or 1151192.3.8.peg or 1151192.3.9.peg.
- fluvstatin-glucuronide + H2O => fluvastatin + D-glucuronate in the cytosol. fluvstatin-glucuronide beta-glucuronidase, encoded by 1151192.3.772_56.peg.
- des-isopropyl-dihydro-fluvastatin-tetranor-glucuronide + H2O => des-isopropyl-dihydro-fluvastatin-tetranor + D-glucuronate in the cytosol. des-isopropyl-dihydro-fluvastatin-tetranor-glucuronide beta-glucuronidase, encoded by 1151192.3.772_56.peg.
- Galantamine Glucuronide + H2O => D-glucuronate + Galantamine in the cytosol. Galantamine Glucuronide beta-glucuronidase, encoded by 1151192.3.772_56.peg.
- Gemfibrozil 1-O-Beta-Glucuronide + H2O => D-glucuronate + Gemfibrozil + H+ in the cytosol. Gemfibrozil 1-O-Beta-Glucuronide beta-glucuronidase, encoded by 1151192.3.772_56.peg.
- M3 Glucuronide + H2O => D-glucuronate + Gemfibrozil M3 (Benzoic Acid Metabolite) + H+ in the cytosol. M3 Glucuronide beta-glucuronidase, encoded by 1151192.3.772_56.peg.
- M2 Glucuronide + H2O => D-glucuronate + Gemfibrozil M2 (Benzyl Alcohol Metabolite) + H+ in the cytosol. M2 Glucuronide beta-glucuronidase, encoded by 1151192.3.772_56.peg.
- M1 Glucuronide + H2O => D-glucuronate + Gemfibrozil M1 (4-Ring Hydroxylated Metabolite) + H+ in the cytosol. M1 Glucuronide beta-glucuronidase, encoded by 1151192.3.772_56.peg.
- glucuronide-thiomethyl-acetaminophen conjugate + H2O => D-glucuronate + thiomethyl-conjugate-acetaminophen in the cytosol. glucuronide-thiomethyl-acetaminophen conjugate beta-glucuronidase, encoded by 1151192.3.772_56.peg.
- H2O + Hesperetin 3,7-Diglucuronide => D-glucuronate + Hesperetin 7-O-Glucuronide (Aglycone Of Hesperidin) in the cytosol. Hesperetin 3 7-Diglucuronide beta-glucuronidase, encoded by 1151192.3.772_56.peg.
- H2O + Hesperetin 7-O-Glucuronide (Aglycone Of Hesperidin) => D-glucuronate + Hesperetin in the cytosol. Hesperetin 7-O-Glucuronide (Aglycone Of Hesperidin) beta-glucuronidase, encoded by 1151192.3.772_56.peg.
- H2O + Hesperetin 3,7-Diglucuronide => D-glucuronate + Hesperetin 3-O-Glucuronide (Aglycone Of Hesperidin) in the cytosol. Hesperetin 3 7-Diglucuronide beta-glucuronidase, encoded by 1151192.3.772_56.peg.
- H2O + Hesperetin 3-O-Glucuronide (Aglycone Of Hesperidin) => D-glucuronate + Hesperetin in the cytosol. Hesperetin 3-O-Glucuronide (Aglycone Of Hesperidin) beta-glucuronidase, encoded by 1151192.3.772_56.peg.
- H2O + Hesperetin 3-O-Glucuronide 7-Sulfate => D-glucuronate + H+ + Hesperetin 7-O-Sulfate in the cytosol. Hesperetin 3-O-Glucuronide 7-Sulfate beta-glucuronidase, encoded by 1151192.3.772_56.peg.
- H2O + Hesperetin 7-O-Glucuronide 3-Sulfate => D-glucuronate + H+ + Hesperetin 3-O-Sulfate in the cytosol. Hesperetin 7-O-Glucuronide 3-Sulfate beta-glucuronidase, encoded by 1151192.3.772_56.peg.
- H2O + ibuprofen acyl glucuronide => D-glucuronate + H+ + ibuprofen-S in the cytosol. ibuprofen acyl glucuronide beta-glucuronidase, encoded by 1151192.3.772_56.peg.
- H2O + Indomethacin Glucuronide => D-glucuronate + H+ + Indomethacin in the cytosol. Indomethacin Glucuronide beta-glucuronidase, encoded by 1151192.3.772_56.peg.
- H2O + Indanyl Glucuronide M1 => D-glucuronate + H+ + Indinavir in the cytosol. Indanyl Glucuronide M1 beta-glucuronidase, encoded by 1151192.3.772_56.peg.
- H2O + Isosorbide 5-Mononitrate 2-Beta-D-Glucuronide => D-glucuronate + Isosorbide 5-Mononitrate in the cytosol. Isosorbide 5-Mononitrate 2-Beta-D-Glucuronide beta-glucuronidase, encoded by 1151192.3.772_56.peg.
- H2O + Ketoprofen Glucuronide => D-glucuronate + H+ + Ketoprofen (2-(3-Benzoylphenyl)Propionic Acid) in the cytosol. Ketoprofen Glucuronide beta-glucuronidase, encoded by 1151192.3.772_56.peg.
- H2O + Losartan-N1-glucuronide => D-glucuronate + H+ + Losartan in the cytosol. Losartan-N1-glucuronide beta-glucuronidase, encoded by 1151192.3.772_56.peg.
- H2O + Losartan-M4 (glucuronide derivative) => D-glucuronate + H+ + Losartan-E3174/ losartan-M6 in the cytosol. Losartan-M4 (glucuronide derivative) beta-glucuronidase, encoded by 1151192.3.772_56.peg.
- H2O + Losartan-N2-glucuronide / Losartan-M7 => D-glucuronate + H+ + Losartan in the cytosol. Losartan-N2-glucuronide / Losartan-M7 beta-glucuronidase, encoded by 1151192.3.772_56.peg.
- H2O + Midazolam-Glucuronide => D-glucuronate + H+ + Midazolam in the cytosol. Midazolam-glucuronide beta-glucuronidase, encoded by 1151192.3.772_56.peg.
- H2O + Midazolam Glucuronide => D-glucuronate + Midazolam in the cytosol. Midazolam Glucuronide beta-glucuronidase, encoded by 1151192.3.772_56.peg.
- H2O + Misonidazole Glucuronide => D-glucuronate + Misonidazole in the cytosol. Misonidazole Glucuronide beta-glucuronidase, encoded by 1151192.3.772_56.peg.
- H2O + Morphine 3-Glucuronide => D-glucuronate + H+ + Morphine in the cytosol. Morphine 3-Glucuronide beta-glucuronidase, encoded by 1151192.3.772_56.peg.
- H2O + Morphine 6-Glucuronide => D-glucuronate + H+ + Morphine in the cytosol. Morphine 6-Glucuronide beta-glucuronidase, encoded by 1151192.3.772_56.peg.
- H2O + Metronidazole Beta-D-Glucuronide => D-glucuronate + Metronidazole in the cytosol. Metronidazole Beta-D-Glucuronide beta-glucuronidase, encoded by 1151192.3.772_56.peg.
- H2O + Nisoldipine (M5) Glucuronide => D-glucuronate + H+ + Nisoldipine (M5) in the cytosol. Nisoldipine (M5) Glucuronide beta-glucuronidase, encoded by 1151192.3.772_56.peg.
- H2O + H+ + Norverapamil Glucuronide => D-glucuronate + Norverapamil in the cytosol. Norverapamil Glucuronide beta-glucuronidase, encoded by 1151192.3.772_56.peg.
- 3 H+ + 3 NADPH + Nitrazepam, Benzalin, Neozepam <=> 7-Amino Nitrozepam + 2 H2O + 3 NADP+ in the cytosol. Nitrazepam Microbiota nitroreduction, encoded by 1151192.3.2577.peg.
- N-Hydroxylated Phenacetin Glucuronide + H2O => N-Hydroxylated Phenacetin + D-glucuronate in the cytosol. N-Hydroxylated Phenacetin Glucuronide beta-glucuronidase, encoded by 1151192.3.772_56.peg.
- H2O + O-Desmethylepigalantamine Glucuronide => D-glucuronate + O-Desmethylepigalantamine in the cytosol. O-Desmethylepigalantamine Glucuronide beta-glucuronidase, encoded by 1151192.3.772_56.peg.
- H2O + O-Desmethylgalantamine Glucuronide => D-glucuronate + O-Desmethylgalantamine in the cytosol. O-Desmethylgalantamine Glucuronide beta-glucuronidase, encoded by 1151192.3.772_56.peg.
- H2O + Etravarine Monohydroxylated Glucuronide (M7) => D-glucuronate + H+ + Etravarine Monohydroxylated (M1, M2, M3) in the cytosol. Etravarine Monohydroxylated Glucuronide (M7) beta-glucuronidase, encoded by 1151192.3.772_56.peg.
- H2O + Phenobarbital O-Glucuronide => D-glucuronate + P-Hydroxyphenobarbital in the cytosol. Phenobarbital O-Glucuronide beta-glucuronidase, encoded by 1151192.3.772_56.peg.
- H2O + 3-(3-Hydroxyphenyl)Propionate Glucuronide => D-glucuronate + p-hydroxyphenylpropionic acid in the cytosol. 3-(3-Hydroxyphenyl)Propionate Glucuronide beta-glucuronidase, encoded by 1151192.3.772_56.peg.
- H2O + Phenacetin Glucuronide => N-Hydroxylated Phenacetin + D-glucuronate in the cytosol. Phenacetin Glucuronide beta-glucuronidase, encoded by 1151192.3.772_56.peg.
- H2O + Probenecid Acyl Beta-D-Glucuronide => D-glucuronate + H+ + Probenecid in the cytosol. Probenecid Acyl Beta-D-Glucuronide beta-glucuronidase, encoded by 1151192.3.772_56.peg.
- H2O + Prontosil Glucuronide => D-glucuronate + Prontosil in the cytosol. Prontosil Glucuronide beta-glucuronidase, encoded by 1151192.3.772_56.peg.
- H2O + Propranolol Glucuronide => D-glucuronate + Propranolol in the cytosol. Propranolol Glucuronide beta-glucuronidase, encoded by 1151192.3.772_56.peg.
- H2O + Paroxetine Mii Glucuronide => D-glucuronate + H+ + Paroxetine Mii in the cytosol. Paroxetine Mii Glucuronide beta-glucuronidase, encoded by 1151192.3.772_56.peg.
- H2O + Paroxetine Mi Glucuronide => D-glucuronate + H+ + Paroxetine Mi in the cytosol. Paroxetine Mi Glucuronide beta-glucuronidase, encoded by 1151192.3.772_56.peg.
- 2 H2O + pitavastatin-glucuronide => 2 D-glucuronate + 2 H+ + pitavastatin in the cytosol. pitavastatin-glucuronide beta-glucuronidase, encoded by 1151192.3.772_56.peg.
- H2O + pravastatin glucuronide => D-glucuronate + pravastatin in the cytosol. pravastatin glucuronide beta-glucuronidase, encoded by 1151192.3.772_56.peg.
- H2O + Lactam N-Glucuronide Of R406 => D-glucuronate + H+ + R406 in the cytosol. Lactam N-Glucuronide Of R406 beta-glucuronidase, encoded by 1151192.3.772_56.peg.
- H2O + Glucuronide R529 => D-glucuronate + H+ + R529 in the cytosol. Glucuronide R529 beta-glucuronidase, encoded by 1151192.3.772_56.peg.
- H2O + regorafenib-N-ß-glucuronide => D-glucuronate + H+ + Regorafenib in the cytosol. Regorafenib-glucuronide beta-glucuronidase, encoded by 1151192.3.772_56.peg.
- H2O + Repaglinide Acyl-Beta-D-Glucuronide => D-glucuronate + H+ + Repaglinide in the cytosol. Repaglinide Acyl-Beta-D-Glucuronide beta-glucuronidase, encoded by 1151192.3.772_56.peg.
- H2O + SKF 104557 Carbamyl Glucuronide => CO2 + D-glucuronate + H+ + SKF 104557 (N-Despropyl Ropinirole) in the cytosol. SKF 104557 Carbamyl Glucuronide beta-glucuronidase, encoded by 1151192.3.772_56.peg.
- H2O + SKF 96990 Glucuronide => D-glucuronate + SKF 96990 in the cytosol. SKF 96990 Glucuronide beta-glucuronidase, encoded by 1151192.3.772_56.peg.
- H2O + SKF 89124 Glucuronide => D-glucuronate + Hydroxy Ropinirole in the cytosol. SKF 89124 Glucuronide beta-glucuronidase, encoded by 1151192.3.772_56.peg.
- 2 H2O + rosuvastatin-glucuronide => 2 D-glucuronate + 2 H+ + rosuvastatin in the cytosol. rosuvastatin-glucuronide beta-glucuronidase, encoded by 1151192.3.772_56.peg.
- R-6-Hydroxywarfarin Glucuronate + H2O => R-6-Hydroxywarfarin + D-glucuronate + 2 H+ in the cytosol. R-6-Hydroxywarfarin Glucuronate beta-glucuronidase, encoded by 1151192.3.772_56.peg.
- R-7-Hydroxy Warfarin Glucuronate + H2O => R-7-Hydroxywarfarin + D-glucuronate + 2 H+ in the cytosol. R-7-Hydroxy Warfarin Glucuronate beta-glucuronidase, encoded by 1151192.3.772_56.peg.
- R-8-Hydroxywarfarin Glucuronate + H2O => R-8-Hydroxywarfarin + D-glucuronate + 2 H+ in the cytosol. R-8-Hydroxywarfarin Glucuronate beta-glucuronidase, encoded by 1151192.3.772_56.peg.
- H2O + SCH 488128 => Ezetimibe + D-glucuronate in the cytosol. SCH 488128 beta-glucuronidase, encoded by 1151192.3.772_56.peg.
- H2O + SCH 57871 Glucuronide => D-glucuronate + SCH 57871 in the cytosol. SCH 57871 Glucuronide beta-glucuronidase, encoded by 1151192.3.772_56.peg.
- H2O + Nw 1689 Acyl Glucuronide => D-glucuronate + H+ + Nw 1689 (N-Dealkylated Safinamide) in the cytosol. Nw 1689 Acyl Glucuronide beta-glucuronidase, encoded by 1151192.3.772_56.peg.
- H2O + Sulfathiazole Glucuronide => D-glucuronate + Sulfathiazole in the cytosol. Sulfathiazole Glucuronide beta-glucuronidase, encoded by 1151192.3.772_56.peg.
- H2O + simvastatin-acyl-glucuronide => D-glucuronate + H+ + simvastatin dihydroxy acid form in the cytosol. simvastatin-acyl-glucuronide beta-glucuronidase, encoded by 1151192.3.772_56.peg.
- H2O + 2-Sulfamoylacetylphenol Glucuronide => D-glucuronate + H+ + 2-Sulfamoylacetylphenol in the cytosol. 2-Sulfamoylacetylphenol Glucuronide beta-glucuronidase, encoded by 1151192.3.772_56.peg.
- H2O + SN38 glucuronide => D-glucuronate + H+ + SN-38 in the cytosol. SN38 glucuronide beta-glucuronidase, encoded by 1151192.3.772_56.peg.
- H2O + Sulfinpyrazone Glucuronide => D-glucuronate + Sulfinpyrazone in the cytosol. Sulfinpyrazone Glucuronide beta-glucuronidase, encoded by 1151192.3.772_56.peg.
- H2O + Sulfinpyrazone Sulfone Glucuronide => D-glucuronate + Sulfinpyrazone Sulfone in the cytosol. Sulfinpyrazone Sulfone Glucuronide beta-glucuronidase, encoded by 1151192.3.772_56.peg.
- H2O + Sitagliptin M3 (Ether Glucuronide Conjugate Of A Hydroxylated Derivative) => D-glucuronate + Sitagliptin in the cytosol. Sitagliptin M3 (Ether Glucuronide Conjugate Of A Hydroxylated Derivative) beta-glucuronidase, encoded by 1151192.3.772_56.peg.
- H2O + H+ + Sitagliptin M4 (N-Carbomyl Glucuronide Conjugate) => CO2 + D-glucuronate + Sitagliptin in the cytosol. Sitagliptin M4 (N-Carbomyl Glucuronide Conjugate) beta-glucuronidase, encoded by 1151192.3.772_56.peg.
- S-4-Hydroxywarfarin Glucuronate + H2O => S-4-Hydroxywarfarin + D-glucuronate + 2 H+ in the cytosol. S-4-Hydroxywarfarin Glucuronate beta-glucuronidase, encoded by 1151192.3.772_56.peg.
- S-6-Hydroxywarfarin Glucuronate + H2O => S-6-Hydroxywarfarin + D-glucuronate + 2 H+ in the cytosol. S-6-Hydroxywarfarin Glucuronate beta-glucuronidase, encoded by 1151192.3.772_56.peg.
- H2O + N-(2-Methyl-3-Chlorophenyl)-Anthranilic Acid => D-glucuronate + H+ + Tolfenamic Acid in the cytosol. N-(2-Methyl-3-Chlorophenyl)-Anthranilic Acid beta-glucuronidase, encoded by 1151192.3.772_56.peg.
- H2O + Troglitazone Glucuronide => D-glucuronate + Troglitazone in the cytosol. Troglitazone Glucuronide beta-glucuronidase, encoded by 1151192.3.772_56.peg.
- H2O + N-(2-Hydroxymethyl-3-Chlorophenyl)-Anthranilic Acid => D-glucuronate + H+ + Tolfenamic Acid 2 in the cytosol. N-(2-Hydroxymethyl-3-Chlorophenyl)-Anthranilic Acid beta-glucuronidase, encoded by 1151192.3.772_56.peg.
- H2O + N-(2-Hydroxymethyl-3-Chloro-4-Hydroxyphenyl)-Anthranilic Acid => D-glucuronate + H+ + Tolfenamic Acid 2A in the cytosol. N-(2-Hydroxymethyl-3-Chloro-4-Hydroxyphenyl)-Anthranilic Acid beta-glucuronidase, encoded by 1151192.3.772_56.peg.
- H2O + N-(2-Formyl-3-Chlorophenyl) Anthranilic Acid => D-glucuronate + H+ + Tolfenamic Acid 3 in the cytosol. N-(2-Formyl-3-Chlorophenyl) Anthranilic Acid beta-glucuronidase, encoded by 1151192.3.772_56.peg.
- H2O + Tolfenamic Acid M4A => D-glucuronate + H+ + Tolfenamic Acid 1A in the cytosol. Tolfenamic Acid M4A beta-glucuronidase, encoded by 1151192.3.772_56.peg.
- H2O + N-(2-Methyl-3- Chloro-4-Hydroxyphenyl)-Anthranilic Acid => D-glucuronate + H+ + Tolfenamic Acid 1A in the cytosol. N-(2-Methyl-3- Chloro-4-Hydroxyphenyl)-Anthranilic Acid beta-glucuronidase, encoded by 1151192.3.772_56.peg.
- H2O + Tolfenamic Acid M5A => D-glucuronate + Tolfenamic Acid 1B in the cytosol. Tolfenamic Acid M5A beta-glucuronidase, encoded by 1151192.3.772_56.peg.
- H2O + Tolfenamic Acid M5B => D-glucuronate + N-(2-Methyl-3-Chloro-5-Hydroxyphenyl)-Anthranilic Acid in the cytosol. Tolfenamic Acid M5B beta-glucuronidase, encoded by 1151192.3.772_56.peg.
- H2O + N-(2-Methyl-3-Chloro-5-Hydroxyphenyl)-Anthranilic Acid => D-glucuronate + H+ + Tolfenamic Acid 1B in the cytosol. N-(2-Methyl-3-Chloro-5-Hydroxyphenyl)-Anthranilic Acid beta-glucuronidase, encoded by 1151192.3.772_56.peg.
- H2O + N-(2-Carboxy-3-Chlorophenyl)-Anthranilic Acid => D-glucuronate + H+ + Tolfenamic Acid 4 in the cytosol. N-(2-Carboxy-3-Chlorophenyl)-Anthranilic Acid beta-glucuronidase, encoded by 1151192.3.772_56.peg.
- H2O + N-(2-Methyl-3-Chloro-4-Metoxyphenyl)-Anthranilic Acid => D-glucuronate + H+ + Tolfenamic Acid 1X in the cytosol. N-(2-Methyl-3-Chloro-4-Metoxyphenyl)-Anthranilic Acid beta-glucuronidase, encoded by 1151192.3.772_56.peg.
- H2O + Telmisartan Glucuronide => D-glucuronate + H+ + Telmisartan in the cytosol. Telmisartan Glucuronide beta-glucuronidase, encoded by 1151192.3.772_56.peg.
- H2O + Tolcapone N-Acetyl Amino Glucuronide => D-glucuronate + Tolcapone N-Acetyl Amino Metabolite in the cytosol. Tolcapone N-Acetyl Amino Glucuronide beta-glucuronidase, encoded by 1151192.3.772_56.peg.
- H2O + Tolcapone Amine Glucuronide => D-glucuronate + Tolcapone Amine Derivative in the cytosol. Tolcapone Amine Glucuronide beta-glucuronidase, encoded by 1151192.3.772_56.peg.
- H2O + Tolcapone 3-Beta-D-Glucuronide => D-glucuronate + Tolcapone in the cytosol. Tolcapone 3-Beta-D-Glucuronide beta-glucuronidase, encoded by 1151192.3.772_56.peg.
- H2O + Tempol 1-O-Glucuronide And 4-O-Glucoside => D-glucuronate + H+ + Tempol 4-O-Glucoside in the cytosol. Tempol 1-O-Glucuronide And 4-O-Glucoside beta-glucuronidase, encoded by 1151192.3.772_56.peg.
- H2O + Tempol 4-O-Glucuronide => D-glucuronate + H+ + Tempol Hydroxylamine in the cytosol. Tempol 4-O-Glucuronide beta-glucuronidase, encoded by 1151192.3.772_56.peg.
- H2O + thiomethyl-sulphoxide-acetaminophen-glucuronide => D-glucuronate + thiomethyl-sulphoxide-conjugate-acetaminophen in the cytosol. thiomethyl-sulphoxide-acetaminophen-glucuronide beta-glucuronidase, encoded by 1151192.3.772_56.peg.
- 2 S-Adenosyl-L-homocysteine + Eltrombopag M3 (Glucuronide Conjugate) + 4 H+ + 2 NADH => 2 S-Adenosyl-L-methionine + D-glucuronate + 2 NAD+ + Sb-611855 (Intermediate Of M3) in the cytosol. Eltrombopag M3 (Glucuronide Conjugate) beta-glucuronidase, encoded by 1151192.3.772_56.peg.
- S-Adenosyl-L-methionine + glucuronide-conjugate of 3-methoxy-acetaminophen + H2O => 3-methoxy-acetaminophen + S-Adenosyl-L-homocysteine + D-glucuronate + H+ in the cytosol. glucuronide-conjugate of 3-methoxy-acetaminophen beta-glucuronidase, encoded by 1151192.3.772_56.peg.

Genes: 1151192.3.772_56.peg, 1151192.3.2577.peg, 1151192.3.2925.peg, 1151192.3.2554.peg, 1151192.3.2566.peg, 1151192.3.8.peg, 1151192.3.9.peg